Model Exported from COBRA Toolbox (emilpaulitz/PCM): MetaCyc:tetrapyrrole biosynthesis I (from glutamate)
Organism: an organism or community that the file does not name
6 reactions and 5 genes.

1. (S)-4-Amino-5-oxopentanoate 4,5-aminomutase (R02272_EXP_1), EC 5.4.3.8
   S-4-Amino-5-oxopentanoate => 5-Aminolevulinate  (chloroplast)
   Genes: ATN13_3G44460

2. porphobilinogen synthase (PPBS_h), EC 4.2.1.24
   2 5-Aminolevulinate => 2 H2O, water + H+, proton + Porphobilinogen  (chloroplast)
   Genes: ATN13_1G62560

3. uroporphyrinogen I synthetase d0 (UBIS_h), EC 2.5.1.61
   H2O, water + 4 Porphobilinogen => Hydroxymethylbilane + 4 Ammonia  (chloroplast)
   Genes: ATN13_5G16950

4. URO-synthase_d0 (UROS_h), EC 4.2.1.75
   Hydroxymethylbilane => H2O, water + Uroporphyrinogen_III  (chloroplast)
   Genes: ATN13_2G25870

5. URO-synthase_d0 (reversible) (UROS_h_REV), EC 4.2.1.75
   H2O, water + Uroporphyrinogen_III => Hydroxymethylbilane  (chloroplast)
   Genes: ATN13_2G25870

6. (S)-4-Amino-5-oxopentanoate 4,5-aminomutase (R02272_EXP_2), EC 5.4.3.8
   S-4-Amino-5-oxopentanoate => 5-Aminolevulinate  (chloroplast)
   Genes: ATN13_5G62350

Genes: ATN13_1G62560, ATN13_3G44460, ATN13_5G62350, ATN13_5G16950, ATN13_2G25870